Vitamin B6 metabolism in Cutibacterium acnes HL063PA2
Subsystem of AGORA2 Cutibacterium acnes HL063PA2, a genome-scale metabolic model of Cutibacterium acnes HL063PA2, version 2.01. It holds 10 reactions and 13 genes.

- D-Erythrose 4-phosphate + H2O + NAD+ <=> 4-Phospho-D-erythronate + 2 H+ + NADH in the cytosol. Erythrose 4-phosphate dehydrogenase (EC 1.2.1.72), encoded by 765114.3.1829.peg.
- 4-Phospho-D-erythronate + NAD+ <=> H+ + NADH + 2-Oxo-3-hydroxy-4-phosphobutanoate in the cytosol. Erythronate 4-phosphate (4per) dehydrogenase (EC 1.1.1.290), encoded by 765114.3.2291_4.peg.
- L-glutamate + 2-Oxo-3-hydroxy-4-phosphobutanoate <=> 2-Oxoglutarate + O-Phospho-4-hydroxy-L-threonine in the cytosol. O-Phospho-4-hydroxy-L-threonine:2-oxoglutarate aminotransferase (EC 2.6.1.52), encoded by 765114.3.1234.peg.
- H2O + O-Phospho-4-hydroxy-L-threonine => 4-Hydroxy-L-threonine + phosphate in the cytosol. 4-Hydroxy-L-threonine synthase (EC 4.2.3.1), encoded by WP_002517967.1 or HMPREF9612_RS00700.
- Glyceraldehyde 3-phosphate + L-glutamine + D-ribulose 5-phosphate(2-) => L-glutamate + 3 H2O + H+ + phosphate + Pyridoxal 5-phosphate in the cytosol. Pyridoxine biosynthesis glutamine amidotransferase (EC 2.4.2.-), encoded by HMPREF9612_RS02110 or HMPREF9612_RS02115.
- ATP + Pyridoxamine => ADP + H+ + Pyridoxamine 5-phosphate in the cytosol. Pyridoxamine Kinase (EC 2.7.1.35), encoded by (HMPREF9612_RS00840 or WP_002524933.1) or (WP_002517688.1 or HMPREF9612_RS00705).
- H2O + O2 + Pyridoxamine 5-phosphate => Hydrogen peroxide + Ammonium + Pyridoxal 5-phosphate in the cytosol. Pyridoxamine 5-Phosphate Oxidase (EC 1.4.3.5), encoded by WP_002538283.1.
- ATP + Pyridoxal => ADP + H+ + Pyridoxal 5-phosphate in the cytosol. Pyridoxal Kinase (EC 2.7.1.35), encoded by 765114.3.1508_12.peg.
- ATP + Pyridoxine => ADP + H+ + Pyridoxine 5-phosphate in the cytosol. Pyridoxine Kinase (EC 2.7.1.35), encoded by (HMPREF9612_RS00840 or WP_002524933.1) or (WP_002517688.1 or HMPREF9612_RS00705).
- NAD+ + Pyridoxine 5-phosphate => H+ + NADH + Pyridoxal 5-phosphate in the cytosol. pyridoxine 5-phosphate oxidase (anaerboic (EC 1.4.3.5), no gene assigned.

Genes: WP_002517967.1, HMPREF9612_RS00700, 765114.3.1829.peg, 765114.3.1234.peg, 765114.3.2291_4.peg, HMPREF9612_RS02110, HMPREF9612_RS02115, WP_002538283.1, HMPREF9612_RS00840, WP_002524933.1, WP_002517688.1, HMPREF9612_RS00705, 765114.3.1508_12.peg